Cardiolipin Biosynthesis CL(13:0/a-17:0/i-17:0/i-20:0) (PW273059)

Organism: Mus musculus
Category: Metabolic
Propagated by homology from PW198566

Description:
Cardiolipin (CL) is an important component of the inner mitochondrial membrane where it constitutes about 20% of the total lipid composition. It is essential for the optimal function of numerous enzymes that are involved in mitochondrial energy metabolism (Wikipedia). Cardiolipin biosynthesis occurs mainly in the mitochondria, but there also exists an alternative synthesis route for CDP-diacylglycerol that takes place in the endoplasmic reticulum. This second route may supplement this pathway. All membrane-localized enzymes are coloured dark green in the image. First, dihydroxyacetone phosphate (or glycerone phosphate) from glycolysis is used by the cytosolic enzyme glycerol-3-phosphate dehydrogenase [NAD(+)] to synthesize sn-glycerol 3-phosphate. Second, the mitochondrial outer membrane enzyme glycerol-3-phosphate acyltransferase esterifies an acyl-group to the sn-1 position of sn-glycerol 3-phosphate to form 1-acyl-sn-glycerol 3-phosphate (lysophosphatidic acid or LPA). Third, the enzyme 1-acyl-sn-glycerol-3-phosphate acyltransferase converts LPA into phosphatidic acid (PA or 1,2-diacyl-sn-glycerol 3-phosphate) by esterifying an acyl-group to the sn-2 position of the glycerol backbone. PA is then transferred to the inner mitochondrial membrane to continue cardiolipin synthesis. Fourth, magnesium-dependent phosphatidate cytidylyltransferase catalyzes the conversion of PA into CDP-diacylglycerol. Fifth, CDP-diacylglycerol--glycerol-3-phosphate 3-phosphatidyltransferase synthesizes phosphatidylglycerophosphate (PGP). Sixth, phosphatidylglycerophosphatase and protein-tyrosine phosphatase dephosphorylates PGP to form phosphatidylglycerol (PG). Last, cardiolipin synthase catalyzes the synthesis of cardiolipin by transferring a phosphatidyl group from a second CDP-diacylglycerol to PG. It requires a divalent metal cation cofactor.

Reactions among these elements:
1. Dihydroxyacetone phosphate + NADH => Glycerol 3-phosphate + NAD; enzyme: Glycerol-3-phosphate dehydrogenase [NAD(+)], cytoplasmic (Gpd1)

Proteins:
Glycerol-3-phosphate dehydrogenase [NAD(+)], cytoplasmic (Gpd1, P13707); Glycerol-3-phosphate dehydrogenase [NAD(+)], cytoplasmic (Gpd1, Q5DTS5); 1-Acyl-sn-glycerol-3-phosphate acyltransferase epsilon (Agpat5, Q9D1E8); 1-acyl-sn-glycerol-3-phosphate acyltransferase epsilon (Agpat5, Q8CGN6); Phosphatidate cytidylyltransferase 2 (Cds2, Q99L43); Phosphatidate cytidylyltransferase 2 (Cds2, Q6NSU1); CDP-diacylglycerol--glycerol-3-phosphate 3-phosphatidyltransferase, mitochondrial (Pgs1, Q8BHF7); CDP-diacylglycerol--glycerol-3-phosphate 3-phosphatidyltransferase, mitochondrial (Pgs1, Q8R4R7); Phosphatidylglycerophosphatase and protein-tyrosine phosphatase 1 (Ptpmt1, Q66GT5); Phosphatidylglycerophosphatase and protein-tyrosine phosphatase 1 (Ptpmt1, Q9D622); Glycerol-3-phosphate acyltransferase; Cardiolipin synthase

Genes in the diagram:
Gpam, Crls1

Metabolites:
Anteisoheptadecanoyl-CoA; CDP-DG(i-17:0/i-20:0); Coenzyme A; Cytidine monophosphate; Cytidine triphosphate; Dihydroxyacetone phosphate; Glycerol 3-phosphate; Hydrogen Ion; NAD; NADH; PG(16:0/16:0); Phosphate; Pyrophosphate; Tridecanoyl-CoA; Water